# Peptidoglycan biosynthesis - Leuconostoc mesenteroides KFRI-MG
KEGG pathway lmk00550
Organism: Leuconostoc mesenteroides KFRI-MG (Prokaryotes > Bacteria > Bacilli > Leuconostoc)
Projected from a reference pathway through KEGG orthologs, so not all of it need apply to this organism.
Class: Metabolism > Glycan biosynthesis and metabolism

Peptidoglycan is a macromolecule made of long aminosugar strands cross-linked by short peptides. It forms the cell wall in bacteria surrounding the cytoplasmic membrane. The glycan strands are typically comprised of repeating N-acetylglucosamine (GlcNAc) and N-acetylmuramic acid (MurNAc) disaccharides. Each MurNAc is linked to a peptide of three to five amino acid residues. Disaccharide subunits are first assembled on the cytoplasmic side of the bacterial membrane on a polyisoprenoid anchor (lipid I and II). Polymerization of disaccharide subunits by transglycosylases and cross-linking of glycan strands by transpeptidases occur on the other side of the membrane. Bacterial cell wall biosynthesis inhibitors form a major class of antibiotics.

Reactions:
* UDP-N-acetyl-alpha-D-glucosamine => UDP-N-acetyl-3-(1-carboxyvinyl)-D-glucosamine. Phosphoenolpyruvate + UDP-N-acetyl-alpha-D-glucosamine <=> UDP-N-acetyl-3-(1-carboxyvinyl)-D-glucosamine + Orthophosphate (R00660, EC 2.5.1.7). Catalysed by UDP-N-acetylglucosamine 1-carboxyvinyltransferase: LMES_0383.
* UDP-N-acetyl-3-(1-carboxyvinyl)-D-glucosamine => UDP-N-acetylmuramate. UDP-N-acetylmuramate + NAD+ <=> UDP-N-acetyl-3-(1-carboxyvinyl)-D-glucosamine + NADH + H+ (R03191, EC 1.3.1.98). Catalysed by UDP-N-acetylmuramate dehydrogenase: LMES_1355.
* UDP-N-acetylmuramate => UDP-N-acetylmuramoyl-L-alanine. ATP + UDP-N-acetylmuramate + L-Alanine <=> ADP + Orthophosphate + UDP-N-acetylmuramoyl-L-alanine (R03193, EC 6.3.2.8). Catalysed by UDP-N-acetylmuramate--alanine ligase: LMES_0635.
* UDP-N-acetylmuramoyl-L-alanine => UDP-N-acetylmuramoyl-L-alanyl-D-glutamate. ATP + UDP-N-acetylmuramoyl-L-alanine + D-Glutamate <=> ADP + Orthophosphate + UDP-N-acetylmuramoyl-L-alanyl-D-glutamate (R02783, EC 6.3.2.9). Catalysed by UDP-N-acetylmuramoylalanine--D-glutamate ligase: LMES_1274.
* UDP-N-acetylmuramoyl-L-alanyl-gamma-D-glutamyl-L-lysine + D-Alanyl-D-alanine => UDPMurNAc(oyl-L-Ala-D-gamma-Glu-L-Lys-D-Ala-D-Ala). ATP + UDP-N-acetylmuramoyl-L-alanyl-gamma-D-glutamyl-L-lysine + D-Alanyl-D-alanine <=> ADP + Orthophosphate + UDPMurNAc(oyl-L-Ala-D-gamma-Glu-L-Lys-D-Ala-D-Ala) (R04573, EC 6.3.2.10). Catalysed by UDP-N-acetylmuramoyl-tripeptide--D-alanyl-D-alanine ligase: LMES_0386.
* UDPMurNAc(oyl-L-Ala-D-gamma-Glu-L-Lys-D-Ala-D-Ala) + di-trans,poly-cis-Undecaprenyl phosphate => MurAc(oyl-L-Ala-D-gamma-Glu-L-Lys-D-Ala-D-Ala)-diphospho-undecaprenol. UDPMurNAc(oyl-L-Ala-D-gamma-Glu-L-Lys-D-Ala-D-Ala) + di-trans,poly-cis-Undecaprenyl phosphate <=> UMP + MurAc(oyl-L-Ala-D-gamma-Glu-L-Lys-D-Ala-D-Ala)-diphospho-undecaprenol (R05629, EC 2.7.8.13). Catalysed by phospho-N-acetylmuramoyl-pentapeptide-transferase: LMES_1275.
* MurAc(oyl-L-Ala-D-gamma-Glu-L-Lys-D-Ala-D-Ala)-diphospho-undecaprenol => Undecaprenyl-diphospho-N-acetylmuramoyl-(N-acetylglucosamine)-L-alanyl-gamma-D-glutamyl-L-lysyl-D-alanyl-D-alanine. MurAc(oyl-L-Ala-D-gamma-Glu-L-Lys-D-Ala-D-Ala)-diphospho-undecaprenol + UDP-N-acetyl-alpha-D-glucosamine <=> Undecaprenyl-diphospho-N-acetylmuramoyl-(N-acetylglucosamine)-L-alanyl-gamma-D-glutamyl-L-lysyl-D-alanyl-D-alanine + UDP (R05662, EC 2.4.1.227). Catalysed by UDP-N-acetylglucosamine--N-acetylmuramyl-(pentapeptide) pyrophosphoryl-undecaprenol N-acetylglucosamine transferase: LMES_1273.
* Undecaprenyl-diphospho-N-acetylmuramoyl-(N-acetylglucosamine)-L-alanyl-gamma-D-glutamyl-L-lysyl-D-alanyl-D-alanine => Undecaprenyl-diphospho-N-acetylmuramoyl-(N-acetylglucosamine)-L-alanyl-D-isoglutaminyl-L-lysyl-D-alanyl-D-alanine. ATP + Undecaprenyl-diphospho-N-acetylmuramoyl-(N-acetylglucosamine)-L-alanyl-gamma-D-glutamyl-L-lysyl-D-alanyl-D-alanine + Ammonia <=> ADP + Orthophosphate + Undecaprenyl-diphospho-N-acetylmuramoyl-(N-acetylglucosamine)-L-alanyl-D-isoglutaminyl-L-lysyl-D-alanyl-D-alanine (R05030, EC 6.3.5.13). Catalysed by lipid II isoglutaminyl synthase (glutamine-hydrolysing): LMES_1556; lipid II isoglutaminyl synthase (glutamine-hydrolysing): LMES_1555.
* Undecaprenyl-diphospho-N-acetylmuramoyl-(N-acetylglucosamine)-L-alanyl-gamma-D-glutamyl-L-lysyl-D-alanyl-D-alanine => Undecaprenyl-diphospho-N-acetylmuramoyl-(N-acetylglucosamine)-L-alanyl-gamma-D-glutamyl-L-lysyl-(L-alanyl)-D-alanyl-D-alanine. L-Alanyl-tRNA + Undecaprenyl-diphospho-N-acetylmuramoyl-(N-acetylglucosamine)-L-alanyl-gamma-D-glutamyl-L-lysyl-D-alanyl-D-alanine <=> tRNA(Ala) + Undecaprenyl-diphospho-N-acetylmuramoyl-(N-acetylglucosamine)-L-alanyl-gamma-D-glutamyl-L-lysyl-(L-alanyl)-D-alanyl-D-alanine (R08779, EC 2.3.2.10). Catalysed by serine/alanine adding enzyme: LMES_1540.
* Undecaprenyl-diphospho-N-acetylmuramoyl-(N-acetylglucosamine)-L-alanyl-gamma-D-glutamyl-L-lysyl-(L-alanyl)-D-alanyl-D-alanine => Undecaprenyl-diphospho-N-acetylmuramoyl-(N-acetylglucosamine)-L-alanyl-gamma-D-glutamyl-L-lysyl-(L-alanyl-L-alanyl)-D-alanyl-D-alanine. L-Alanyl-tRNA + Undecaprenyl-diphospho-N-acetylmuramoyl-(N-acetylglucosamine)-L-alanyl-gamma-D-glutamyl-L-lysyl-(L-alanyl)-D-alanyl-D-alanine <=> tRNA(Ala) + Undecaprenyl-diphospho-N-acetylmuramoyl-(N-acetylglucosamine)-L-alanyl-gamma-D-glutamyl-L-lysyl-(L-alanyl-L-alanyl)-D-alanyl-D-alanine (R08780, EC 2.3.2.-). Catalysed by alanine adding enzyme: LMES_0268.
* UDP-N-acetylmuramoyl-L-alanyl-D-glutamate => UDP-N-acetylmuramoyl-L-alanyl-gamma-D-glutamyl-meso-2,6-diaminopimelate. ATP + UDP-N-acetylmuramoyl-L-alanyl-D-glutamate + meso-2,6-Diaminoheptanedioate <=> ADP + Orthophosphate + UDP-N-acetylmuramoyl-L-alanyl-gamma-D-glutamyl-meso-2,6-diaminopimelate (R02788, EC 6.3.2.13). Catalysed by UDP-N-acetylmuramoyl-L-alanyl-D-glutamate--2,6-diaminopimelate ligase: LMES_0660.
* UDP-N-acetylmuramoyl-L-alanyl-gamma-D-glutamyl-meso-2,6-diaminopimelate + D-Alanyl-D-alanine => UDP-N-acetylmuramoyl-L-alanyl-D-glutamyl-6-carboxy-L-lysyl-D-alanyl-D-alanine. ATP + UDP-N-acetylmuramoyl-L-alanyl-gamma-D-glutamyl-meso-2,6-diaminopimelate + D-Alanyl-D-alanine <=> ADP + Orthophosphate + UDP-N-acetylmuramoyl-L-alanyl-D-glutamyl-6-carboxy-L-lysyl-D-alanyl-D-alanine (R04617, EC 6.3.2.10). Catalysed by UDP-N-acetylmuramoyl-tripeptide--D-alanyl-D-alanine ligase: LMES_0386.
* UDP-N-acetylmuramoyl-L-alanyl-D-glutamyl-6-carboxy-L-lysyl-D-alanyl-D-alanine + di-trans,poly-cis-Undecaprenyl phosphate => Undecaprenyl-diphospho-N-acetylmuramoyl-L-alanyl-D-glutamyl-meso-2,6-diaminopimeloyl-D-alanyl-D-alanine. UDP-N-acetylmuramoyl-L-alanyl-D-glutamyl-6-carboxy-L-lysyl-D-alanyl-D-alanine + di-trans,poly-cis-Undecaprenyl phosphate <=> UMP + Undecaprenyl-diphospho-N-acetylmuramoyl-L-alanyl-D-glutamyl-meso-2,6-diaminopimeloyl-D-alanyl-D-alanine (R05630, EC 2.7.8.13). Catalysed by phospho-N-acetylmuramoyl-pentapeptide-transferase: LMES_1275.
* Undecaprenyl-diphospho-N-acetylmuramoyl-L-alanyl-D-glutamyl-meso-2,6-diaminopimeloyl-D-alanyl-D-alanine => Undecaprenyl-diphospho-N-acetylmuramoyl-(N-acetylglucosamine)-L-alanyl-D-glutamyl-meso-2,6-diaminopimeloyl-D-alanyl-D-alanine. Undecaprenyl-diphospho-N-acetylmuramoyl-L-alanyl-D-glutamyl-meso-2,6-diaminopimeloyl-D-alanyl-D-alanine + UDP-N-acetyl-alpha-D-glucosamine <=> Undecaprenyl-diphospho-N-acetylmuramoyl-(N-acetylglucosamine)-L-alanyl-D-glutamyl-meso-2,6-diaminopimeloyl-D-alanyl-D-alanine + UDP (R05032, EC 2.4.1.227). Catalysed by UDP-N-acetylglucosamine--N-acetylmuramyl-(pentapeptide) pyrophosphoryl-undecaprenol N-acetylglucosamine transferase: LMES_1273.
* UDP-N-acetyl-3-(1-carboxyvinyl)-D-glucosamine => UDP-N-acetylmuramate. UDP-N-acetylmuramate + NADP+ <=> UDP-N-acetyl-3-(1-carboxyvinyl)-D-glucosamine + NADPH + H+ (R03192, EC 1.3.1.98). Catalysed by UDP-N-acetylmuramate dehydrogenase: LMES_1355.
* D-Alanine <=> D-Alanyl-D-alanine. ATP + 2 D-Alanine <=> ADP + Orthophosphate + D-Alanyl-D-alanine (R01150, EC 6.3.2.4). Catalysed by D-alanine-D-alanine ligase: LMES_0209.
* di-trans,poly-cis-Undecaprenol => di-trans,poly-cis-Undecaprenyl phosphate. ATP + di-trans,poly-cis-Undecaprenol <=> ADP + di-trans,poly-cis-Undecaprenyl phosphate (R05626, EC 2.7.1.66). Catalysed by undecaprenol kinase: LMES_0703.
* trans,trans-Farnesyl diphosphate => di-trans,poly-cis-Undecaprenyl diphosphate. trans,trans-Farnesyl diphosphate + 8 Isopentenyl diphosphate <=> di-trans,poly-cis-Undecaprenyl diphosphate + 8 Diphosphate (R06447, EC 2.5.1.31). Catalysed by undecaprenyl diphosphate synthase: LMES_0611.
* di-trans,poly-cis-Undecaprenyl diphosphate => di-trans,poly-cis-Undecaprenyl phosphate. di-trans,poly-cis-Undecaprenyl diphosphate + H2O <=> di-trans,poly-cis-Undecaprenyl phosphate + Orthophosphate (R05627, EC 3.6.1.27). Catalysed by undecaprenyl-diphosphatase: LMES_0104; undecaprenyl-diphosphatase: LMES_0561.

Other genes on the map:
* LMES_0579: Membrane carboxypeptidase (penicillin-binding protein) [K05366; EC 2.4.99.28, 3.4.16.4]
* LMES_1022: Membrane carboxypeptidase (penicillin-binding protein) [K12555; EC 2.4.99.28, 3.4.16.4]
* LMES_1276: Cell division protein FtsI/penicillin-binding protein 2 [K08724]
* LMES_0269: Cell division protein FtsI/penicillin-binding protein 2 [K21465]
* LMES_1767: D-alanyl-D-alanine carboxypeptidase [K07258; EC 3.4.16.4]
* LMES_0293: D-alanyl-D-alanine carboxypeptidase [K07258; EC 3.4.16.4]
* LMES_0235: D-alanyl-D-alanine carboxypeptidase [K07260; EC 3.4.17.14]
